Glyoxylate and dicarboxylate metabolism in Escherichia coli O32 H37 str P4
Subsystem of AGORA2 Escherichia coli O32 H37 str P4, a genome-scale metabolic model of Escherichia coli O32 H37 str P4, version 2.01. It holds 13 reactions and 22 genes.

1. Formate Dehydrogenase, EC 1.2.1.2
   Formate + Nicotinamide adenine dinucleotide → Carbon dioxide + Nicotinamide adenine dinucleotide - reduced  (cytosol)
   Genes: UWO_RS01935 or (UWO_RS01950 or UWO_RS01945) or UWO_RS01940 or UWO_RS18800 or (UWO_RS07515 or UWO_RS07510) or UWO_RS07500 or UWO_RS07505 or UWO_RS07520
   Rhea 15988; KEGG R00519; MetaNetX MNXR99475

2. Glycolaldehyde dehydrogenase, EC 1.2.1.21
   glycolaldehyde + Water + Nicotinamide adenine dinucleotide ⇌ glycolate + 2 proton + Nicotinamide adenine dinucleotide - reduced  (cytosol)
   Genes: UWO_RS02435
   MetaNetX MNXR2565

3. Glyoxylate synthase, reversible, EC 2.3.3.9
   Coenzyme A + proton + L-malate ⇌ Acetyl-CoA + glyoxylate + Water  (cytosol)
   Genes: 1167694.3.3904_44.peg
   MetaNetX MNXR3388

4. glyoxalate carboligase, EC 4.1.1.47
   2 glyoxylate + proton → 2-Hydroxy-3-oxopropanoate + Carbon dioxide  (cytosol)
   Genes: UWO_RS03850
   MetaNetX MNXR2736

5. hydroxypyruvate isomerase, EC 5.3.1.22
   3-hydroxypyruvate ⇌ 2-Hydroxy-3-oxopropanoate  (cytosol)
   Genes: UWO_RS03390 or UWO_RS03855
   MetaNetX MNXR3014

6. tartronate semialdehyde reductase irreversible
   2-Hydroxy-3-oxopropanoate + proton + Nicotinamide adenine dinucleotide - reduced → D-glycerate + Nicotinamide adenine dinucleotide  (cytosol)
   Genes: UWO_RS13960 or UWO_RS03860

7. tartronate semialdehyde reductase, NADP, EC 1.1.1.60
   2-Hydroxy-3-oxopropanoate + proton + Nicotinamide adenine dinucleotide phosphate - reduced ⇌ D-glycerate + Nicotinamide adenine dinucleotide phosphate  (cytosol)
   Genes: UWO_RS13960 or UWO_RS03860
   MetaNetX MNXR6034

8. lacaldehyde reductase (S-propane-1,2-diol forming), EC 1.1.1.77
   proton + (S)-lactaldehyde + Nicotinamide adenine dinucleotide - reduced ⇌ (S)-propane-1,2-diol + Nicotinamide adenine dinucleotide  (cytosol)
   Genes: UWO_RS10795
   Rhea 15936; KEGG R02258; MetaNetX MNXR95714

9. Phosphoglycolate Phosphatase, EC 3.1.3.18
   2-phosphonatoglycolate(3-) + Water → glycolate + hydrogenphosphate  (cytosol)
   Genes: UWO_RS08795
   MetaNetX MNXR4193

10. (R,R)-tartrate carboxy-lyase (D-glycerate-forming), irreversible
   proton + L-tartrate → Carbon dioxide + D-glycerate  (cytosol)
   Genes: UWO_RS22525 and UWO_RS22525

11. L(+)-tartrate dehydratase, EC 4.2.1.32
   L-tartrate → Water + Oxaloacetate  (cytosol)
   Genes: UWO_RS07170 or UWO_RS07165
   MetaNetX MNXR8544

12. tartrate dehydrogenase, EC 1.1.1.93
   Nicotinamide adenine dinucleotide + L-tartrate ⇌ proton + Nicotinamide adenine dinucleotide - reduced + Oxaloglycolate  (cytosol)
   Genes: UWO_RS22525 and UWO_RS22525
   MetaNetX MNXR93883

13. meso-Tartaric acid:NAD+ oxidoreductase, EC 1.1.1.93
   Nicotinamide adenine dinucleotide + meso-Tartrate ⇌ proton + Nicotinamide adenine dinucleotide - reduced + Oxaloglycolate  (cytosol)
   Genes: UWO_RS22525 and UWO_RS22525
   MetaNetX MNXR7120